One subsystem of SGB_006 (petemeng/metagenomics-best-practices), a genome-scale metabolic model of an organism or community that the file does not name: 16 reactions and 9 genes.

reaction | equation | compartment | EC | gene rule | PMID
Adenosine aminohydrolase | H2O + H+ + Adenosine -> NH3 + Inosine | cytosol | 3.5.4.4 | SGB_006__k141_11239_12 or SGB_006__k141_15312_1 | -
inosine:phosphate alpha-D-ribosyltransferase | Phosphate + Inosine <-> Ribose 1-phosphate + HYXN | cytosol | 2.4.2.1 | SGB_006__k141_15312_1 or SGB_006__k141_18186_2 or SGB_006__k141_27611_4 or SGB_006__k141_57119_2 | -
Deoxyinosine:orthophosphate ribosyltransferase | Phosphate + Deoxyinosine <-> HYXN + deoxyribose-1-phosphate | cytosol | 2.4.2.2, 2.4.2.4 | SGB_006__k141_15312_1 or SGB_006__k141_18186_2 or SGB_006__k141_27611_4 or SGB_006__k141_27611_6 or SGB_006__k141_57119_2 | -
Deoxyguanosine:orthophosphate ribosyltransferase | Phosphate + Deoxyguanosine <-> Guanine + deoxyribose-1-phosphate | cytosol | 2.4.2.2, 2.4.2.4 | SGB_006__k141_15312_1 or SGB_006__k141_18186_2 or SGB_006__k141_27611_4 or SGB_006__k141_27611_6 or SGB_006__k141_57119_2 | -
guanosine:phosphate alpha-D-ribosyltransferase | Phosphate + Guanosine <-> Ribose 1-phosphate + Guanine | cytosol | 2.4.2.1 | SGB_006__k141_15312_1 or SGB_006__k141_18186_2 or SGB_006__k141_27611_4 or SGB_006__k141_57119_2 | -
D-Ribose 1,5-phosphomutase | Ribose 1-phosphate <-> ribose-5-phosphate | cytosol | 5.4.2.7 | SGB_006__k141_12393_5 or SGB_006__k141_27611_5 or SGB_006__k141_52449_5 | -
Adenosine:phosphate alpha-D-ribosyltransferase | Phosphate + Adenosine <-> Adenine + Ribose 1-phosphate | cytosol | 2.4.2.1 | SGB_006__k141_15312_1 or SGB_006__k141_18186_2 or SGB_006__k141_27611_4 or SGB_006__k141_57119_2 | -
Deoxyadenosine:orthophosphate ribosyltransferase | Phosphate + Deoxyadenosine <-> Adenine + deoxyribose-1-phosphate | cytosol | 2.4.2.1 | SGB_006__k141_15312_1 or SGB_006__k141_18186_2 or SGB_006__k141_27611_4 or SGB_006__k141_57119_2 | -
deoxyuridine:orthophosphate 2-deoxy-D-ribosyltransferase | Phosphate + Deoxyuridine <-> Uracil + deoxyribose-1-phosphate | cytosol | 2.4.2.2, 2.4.2.4 | SGB_006__k141_15312_1 or SGB_006__k141_18186_2 or SGB_006__k141_27611_4 or SGB_006__k141_27611_6 or SGB_006__k141_57119_2 | -
2-Deoxy-D-ribose 1-phosphate 1,5-phosphomutase | deoxyribose-1-phosphate <-> deoxyribose-5-phosphate | cytosol | 5.4.2.7 | SGB_006__k141_27611_5 | -
purine-nucleoside:phosphate ribosyltransferase | Phosphate + Nebularine <-> Ribose 1-phosphate + Purine | cytosol | 2.4.2.1 | SGB_006__k141_15312_1 or SGB_006__k141_18186_2 or SGB_006__k141_27611_4 or SGB_006__k141_57119_2 | -
D-Ribose 1,5-phosphomutase | Ribose 1-phosphate <-> alpha-D-Ribose 5-phosphate | cytosol | 5.4.2.7 | SGB_006__k141_12393_5 or SGB_006__k141_27611_5 or SGB_006__k141_52449_5 | -
N-Ribosylnicotinamide:orthophosphate ribosyltransferase | Phosphate + N-Ribosylnicotinamide -> H+ + Ribose 1-phosphate + Nicotinamide | cytosol | 2.4.2.1 | SGB_006__k141_15312_1 or SGB_006__k141_18186_2 or SGB_006__k141_27611_4 or SGB_006__k141_57119_2 | -
Nicotinate D-ribonucleoside:orthophosphate ribosyltransferase | Phosphate + Nicotinate D-ribonucleoside -> H+ + Ribose 1-phosphate + Niacin | cytosol | 2.4.2.1 | SGB_006__k141_15312_1 or SGB_006__k141_18186_2 or SGB_006__k141_27611_4 or SGB_006__k141_57119_2 | -
Xanthosine:orthophosphate ribosyltransferase | Phosphate + Xanthosine -> Ribose 1-phosphate + XAN | cytosol | 2.4.2.1 | SGB_006__k141_15312_1 or SGB_006__k141_18186_2 or SGB_006__k141_27611_4 or SGB_006__k141_57119_2 | -
Deoxyadenosine aminohydrolase | H2O + H+ + Deoxyadenosine -> NH3 + Deoxyinosine | cytosol | 3.5.4.4 | SGB_006__k141_11239_12 or SGB_006__k141_15312_1 | -

Subsystem: purine ribonucleosides degradation